One subsystem of Model Exported from COBRA Toolbox (emilpaulitz/PCM), a genome-scale metabolic model of an organism or community that the file does not name: 3 reactions.

reaction | equation | compartment | EC | gene rule | PMID
phosphatic acid phosphatase | H2O, water [chloroplast] + [GP1001] PA(16:0/16:0) [chloroplastMembrane] => Orthophosphate [chloroplast] + [GL0201] DG(16:0/16:0) [chloroplastMembrane] | several | 3.1.3.4 | - | 17652095
phosphatic acid phosphatase | H2O, water [chloroplast] + [GP1001] PA(16:0/18:2(9Z,12Z)), eukaryotic [chloroplastMembrane] => Orthophosphate [chloroplast] + [GL0201] DG(16:0/18:2(9Z,12Z)), eukaryotic [chloroplastMembrane] | several | 3.1.3.4 | - | 17652095
phosphatic acid phosphatase | H2O, water [chloroplast] + [GP1001] PA(18:2(9Z,12Z)/18:2(9Z,12Z)) [chloroplastMembrane] => Orthophosphate [chloroplast] + [GL0201] DG(18:2(9Z,12Z)/18:2(9Z,12Z)) [chloroplastMembrane] | several | 3.1.3.4 | - | 17652095

Subsystem: diacylglycerol synthesis, chloroplast